One subsystem of KBase model GCF_000297055.2, a genome-scale metabolic model of Sulfuricella denitrificans skB26: 6 reactions and 4 genes.
The model file names no subsystems; reactions are grouped by the subsystem or pathway that their identifiers have in BiGG, VMH, KEGG or MetaCyc, so a group may be only a fragment of its pathway.

1. ATP:4-amino-5-hydroxymethyl-2-methylpyrimidine 5-phosphotransferase, EC 2.7.1.49
   ATP + Toxopyrimidine <=> ADP + H+ + 4-Amino-5-phosphomethyl-2-methylpyrimidine  (cytosol)
   Genes: SCD_RS14485

2. ATP:4-amino-2-methyl-5-phosphomethylpyrimidine phosphotransferase, EC 2.7.4.7
   ATP + H+ + 4-Amino-5-phosphomethyl-2-methylpyrimidine <=> ADP + 4-Amino-2-methyl-5-diphosphomethylpyrimidine  (cytosol)
   Genes: SCD_RS14485

3. 2-methyl-4-amino-5-hydroxymethylpyrimidine-diphosphate:4-methyl-5-(2-phosphoethyl)-thiazole 2-methyl-4-aminopyridine-5-methenyltransferase, EC 2.5.1.3
   4-Methyl-5--2-phosphoethyl-thiazole + 4-Amino-2-methyl-5-diphosphomethylpyrimidine <=> PPi + Thiamine phosphate  (cytosol)
   Genes: SCD_RS14490

4. ATP:thiamin-phosphate phosphotransferase, EC 2.7.4.16
   ATP + H+ + Thiamine phosphate => ADP + TPP  (cytosol)

5. glycine oxidase, EC 1.4.3.19
   Glycine => 3 H+ + Iminoglycine  (cytosol)
   Genes: SCD_RS10500

6. 1-Deoxy-D-xylulose-5-phosphate pyruvate-lyase (carboxylating), EC 2.2.1.7
   Pyruvate + H+ + Glyceraldehyde3-phosphate => CO2 + 1-deoxy-D-xylulose5-phosphate  (cytosol)
   Genes: SCD_RS10855

Genes: SCD_RS14490, SCD_RS14485, SCD_RS10500, SCD_RS10855

Subsystem: Thiamine metabolism